pcSecPichia (edkerk/pcSecYeastSpecies): Reactions with no subsystem (part 56 of 128)
Organism: Komagataella phaffii GS115
18061 reactions and 849 genes.

9432. r_PAS_chr1-4_0311_subunit_degradation
   926 H2O + 926 ATP + PAS_chr1-4_0311_subunit → 926 H+ + 926 Phosphate + 42 L-Glutamine + 56 L-Glutamate + 926 ADP + 14 L-Methionine + 49 L-Serine + 56 L-Alanine + 55 L-Aspartate + 36 Glycine + 29 L-Asparagine + 37 L-Arginine + 6 L-Tryptophan + 21 L-Phenylalanine + 75 L-Lysine + 13 L-Tyrosine + 37 L-Threonine + 4 L-Cysteine + 79 L-Leucine + 17 L-Histidine + 34 L-Valine + 16 L-Proline + 38 L-Isoleucine  (cytoplasm)

9433. r_PAS_chr1-4_0319_subunit_degradation
   1565 H2O + 1565 ATP + PAS_chr1-4_0319_subunit → 1565 H+ + 1565 Phosphate + 49 L-Glutamine + 81 L-Glutamate + 1565 ADP + 23 L-Methionine + 116 L-Serine + 95 L-Alanine + 77 L-Aspartate + 38 Glycine + 66 L-Asparagine + 50 L-Arginine + 7 L-Tryptophan + 53 L-Phenylalanine + 95 L-Lysine + 23 L-Tyrosine + 57 L-Threonine + 13 L-Cysteine + 139 L-Leucine + 16 L-Histidine + 61 L-Valine + 54 L-Proline + 92 L-Isoleucine  (cytoplasm)

9434. r_PAS_chr1-4_0356_subunit_degradation
   1303 H2O + 1303 ATP + PAS_chr1-4_0356_subunit → 1303 H+ + 1303 Phosphate + 42 L-Glutamine + 73 L-Glutamate + 1303 ADP + 22 L-Methionine + 78 L-Serine + 84 L-Alanine + 66 L-Aspartate + 93 Glycine + 49 L-Asparagine + 76 L-Arginine + 4 L-Tryptophan + 42 L-Phenylalanine + 76 L-Lysine + 24 L-Tyrosine + 35 L-Threonine + L-Cysteine + 91 L-Leucine + 20 L-Histidine + 55 L-Valine + 33 L-Proline + 40 L-Isoleucine  (cytoplasm)

9435. r_PAS_chr1-4_0403_subunit_degradation
   644 H2O + 644 ATP + PAS_chr1-4_0403_subunit → 644 H+ + 644 Phosphate + 21 L-Glutamine + 35 L-Glutamate + 644 ADP + 7 L-Methionine + 40 L-Serine + 43 L-Alanine + 37 L-Aspartate + 29 Glycine + 21 L-Asparagine + 18 L-Arginine + 2 L-Tryptophan + 18 L-Phenylalanine + 65 L-Lysine + 15 L-Tyrosine + 13 L-Threonine + 2 L-Cysteine + 48 L-Leucine + 9 L-Histidine + 28 L-Valine + 12 L-Proline + 34 L-Isoleucine  (cytoplasm)

9436. r_PAS_chr1-4_0490_SP_degradation
   27 H2O + 27 ATP + PAS_chr1-4_0490_sp → 27 H+ + 27 Phosphate + L-Glutamine + 27 ADP + L-Methionine + 3 L-Alanine + 2 L-Aspartate + Glycine + 2 L-Arginine + L-Lysine + 2 L-Tyrosine + 6 L-Leucine + L-Valine + L-Isoleucine  (cytoplasm)

9437. r_PAS_chr1-4_0493_subunit_degradation
   578 H2O + 578 ATP + PAS_chr1-4_0493_subunit → 578 H+ + 578 Phosphate + 10 L-Glutamine + 51 L-Glutamate + 578 ADP + 9 L-Methionine + 35 L-Serine + 31 L-Alanine + 28 L-Aspartate + 23 Glycine + 21 L-Asparagine + 28 L-Arginine + 2 L-Tryptophan + 18 L-Phenylalanine + 72 L-Lysine + 5 L-Tyrosine + 16 L-Threonine + 2 L-Cysteine + 26 L-Leucine + 6 L-Histidine + 30 L-Valine + 15 L-Proline + 18 L-Isoleucine  (cytoplasm)

9438. r_PAS_chr1-4_0539_subunit_degradation
   413 H2O + 413 ATP + PAS_chr1-4_0539_subunit → 413 H+ + 413 Phosphate + 12 L-Glutamine + 34 L-Glutamate + 413 ADP + 5 L-Methionine + 27 L-Serine + 16 L-Alanine + 29 L-Aspartate + 15 Glycine + 14 L-Asparagine + 19 L-Arginine + 2 L-Tryptophan + 11 L-Phenylalanine + 48 L-Lysine + 9 L-Tyrosine + 12 L-Threonine + 29 L-Leucine + 6 L-Histidine + 12 L-Valine + 7 L-Proline + 12 L-Isoleucine  (cytoplasm)

9439. r_PAS_chr1-4_0592_subunit_degradation
   978 H2O + 978 ATP + PAS_chr1-4_0592_subunit → 978 H+ + 978 Phosphate + 26 L-Glutamine + 65 L-Glutamate + 978 ADP + 22 L-Methionine + 52 L-Serine + 52 L-Alanine + 44 L-Aspartate + 34 Glycine + 26 L-Asparagine + 48 L-Arginine + 3 L-Tryptophan + 31 L-Phenylalanine + 49 L-Lysine + 27 L-Tyrosine + 41 L-Threonine + 7 L-Cysteine + 77 L-Leucine + 20 L-Histidine + 52 L-Valine + 39 L-Proline + 39 L-Isoleucine  (cytoplasm)

9440. r_PAS_chr1-4_0640_subunit_degradation
   646 H2O + 646 ATP + PAS_chr1-4_0640_subunit → 646 H+ + 646 Phosphate + 16 L-Glutamine + 25 L-Glutamate + 646 ADP + 8 L-Methionine + 47 L-Serine + 29 L-Alanine + 26 L-Aspartate + 31 Glycine + 28 L-Asparagine + 27 L-Arginine + 6 L-Tryptophan + 21 L-Phenylalanine + 36 L-Lysine + 14 L-Tyrosine + 32 L-Threonine + 8 L-Cysteine + 45 L-Leucine + 12 L-Histidine + 40 L-Valine + 21 L-Proline + 26 L-Isoleucine  (cytoplasm)

9441. r_PAS_chr1-4_0642_subunit_degradation
   319 H2O + 319 ATP + PAS_chr1-4_0642_subunit → 319 H+ + 319 Phosphate + 11 L-Glutamine + 27 L-Glutamate + 319 ADP + 7 L-Methionine + 7 L-Serine + 14 L-Alanine + 16 L-Aspartate + 9 Glycine + 12 L-Asparagine + 19 L-Arginine + L-Tryptophan + 5 L-Phenylalanine + 38 L-Lysine + 10 L-Tyrosine + 13 L-Threonine + 29 L-Leucine + 7 L-Histidine + 11 L-Valine + 5 L-Proline + 6 L-Isoleucine  (cytoplasm)

9442. r_PAS_chr1-4_0664_subunit_degradation
   1064 H2O + 1064 ATP + PAS_chr1-4_0664_subunit → 1064 H+ + 1064 Phosphate + 25 L-Glutamine + 86 L-Glutamate + 1064 ADP + 11 L-Methionine + 67 L-Serine + 49 L-Alanine + 64 L-Aspartate + 44 Glycine + 28 L-Asparagine + 43 L-Arginine + 15 L-Tryptophan + 24 L-Phenylalanine + 60 L-Lysine + 21 L-Tyrosine + 43 L-Threonine + 2 L-Cysteine + 63 L-Leucine + 24 L-Histidine + 52 L-Valine + 51 L-Proline + 48 L-Isoleucine  (cytoplasm)

9443. r_PAS_chr2-1_0030_subunit_degradation
   647 H2O + 647 ATP + PAS_chr2-1_0030_subunit → 647 H+ + 647 Phosphate + 23 L-Glutamine + 40 L-Glutamate + 647 ADP + 9 L-Methionine + 27 L-Serine + 29 L-Alanine + 32 L-Aspartate + 30 Glycine + 20 L-Asparagine + 18 L-Arginine + 2 L-Tryptophan + 15 L-Phenylalanine + 70 L-Lysine + 12 L-Tyrosine + 29 L-Threonine + 5 L-Cysteine + 45 L-Leucine + 12 L-Histidine + 34 L-Valine + 16 L-Proline + 31 L-Isoleucine  (cytoplasm)

9444. r_PAS_chr2-1_0234_subunit_degradation
   292 H2O + 292 ATP + PAS_chr2-1_0234_subunit → 292 H+ + 292 Phosphate + 8 L-Glutamine + 23 L-Glutamate + 292 ADP + 7 L-Methionine + 14 L-Serine + 9 L-Alanine + 15 L-Aspartate + 15 Glycine + 8 L-Asparagine + 19 L-Arginine + 3 L-Tryptophan + 3 L-Phenylalanine + 28 L-Lysine + 6 L-Tyrosine + 8 L-Threonine + 18 L-Leucine + 6 L-Histidine + 16 L-Valine + 11 L-Proline + 9 L-Isoleucine  (cytoplasm)

9445. r_PAS_chr2-1_0245_subunit_degradation
   533 H2O + 533 ATP + PAS_chr2-1_0245_subunit → 533 H+ + 533 Phosphate + 22 L-Glutamine + 50 L-Glutamate + 533 ADP + 8 L-Methionine + 27 L-Serine + 25 L-Alanine + 32 L-Aspartate + 17 Glycine + 20 L-Asparagine + 28 L-Arginine + 2 L-Tryptophan + 9 L-Phenylalanine + 80 L-Lysine + 3 L-Tyrosine + 13 L-Threonine + 27 L-Leucine + 6 L-Histidine + 12 L-Valine + 11 L-Proline + 19 L-Isoleucine  (cytoplasm)

9446. r_PAS_chr2-1_0378_subunit_degradation
   564 H2O + 564 ATP + PAS_chr2-1_0378_subunit → 564 H+ + 564 Phosphate + 11 L-Glutamine + 36 L-Glutamate + 564 ADP + 10 L-Methionine + 25 L-Serine + 40 L-Alanine + 20 L-Aspartate + 26 Glycine + 15 L-Asparagine + 29 L-Arginine + 2 L-Tryptophan + 15 L-Phenylalanine + 34 L-Lysine + 10 L-Tyrosine + 26 L-Threonine + 3 L-Cysteine + 46 L-Leucine + 7 L-Histidine + 34 L-Valine + 19 L-Proline + 27 L-Isoleucine  (cytoplasm)

9447. r_PAS_chr2-1_0481_subunit_degradation
   187 H2O + 187 ATP + PAS_chr2-1_0481_subunit → 187 H+ + 187 Phosphate + 4 L-Glutamine + 5 L-Glutamate + 187 ADP + 4 L-Methionine + 11 L-Serine + 16 L-Alanine + 8 L-Aspartate + 17 Glycine + 2 L-Asparagine + 16 L-Arginine + 4 L-Phenylalanine + 9 L-Lysine + L-Tyrosine + 13 L-Threonine + L-Cysteine + 7 L-Leucine + 2 L-Histidine + 14 L-Valine + 6 L-Proline + 5 L-Isoleucine  (cytoplasm)

9448. r_PAS_chr2-1_0592_subunit_degradation
   2789 H2O + 2789 ATP + PAS_chr2-1_0592_subunit → 2789 H+ + 2789 Phosphate + 88 L-Glutamine + 123 L-Glutamate + 2789 ADP + 39 L-Methionine + 220 L-Serine + 103 L-Alanine + 119 L-Aspartate + 94 Glycine + 115 L-Asparagine + 109 L-Arginine + 19 L-Tryptophan + 98 L-Phenylalanine + 164 L-Lysine + 56 L-Tyrosine + 118 L-Threonine + 30 L-Cysteine + 234 L-Leucine + 30 L-Histidine + 148 L-Valine + 123 L-Proline + 117 L-Isoleucine  (cytoplasm)

9449. r_PAS_chr2-1_0606_subunit_degradation
   1222 H2O + 1222 ATP + PAS_chr2-1_0606_subunit → 1222 H+ + 1222 Phosphate + 38 L-Glutamine + 74 L-Glutamate + 1222 ADP + 18 L-Methionine + 78 L-Serine + 46 L-Alanine + 65 L-Aspartate + 56 Glycine + 40 L-Asparagine + 36 L-Arginine + 16 L-Tryptophan + 32 L-Phenylalanine + 79 L-Lysine + 21 L-Tyrosine + 61 L-Threonine + 11 L-Cysteine + 98 L-Leucine + 21 L-Histidine + 69 L-Valine + 14 L-Proline + 68 L-Isoleucine  (cytoplasm)

9450. r_PAS_chr2-1_0655_subunit_degradation
   669 H2O + 669 ATP + PAS_chr2-1_0655_subunit → 669 H+ + 669 Phosphate + 26 L-Glutamine + 41 L-Glutamate + 669 ADP + 12 L-Methionine + 26 L-Serine + 33 L-Alanine + 32 L-Aspartate + 36 Glycine + 23 L-Asparagine + 30 L-Arginine + 7 L-Tryptophan + 13 L-Phenylalanine + 43 L-Lysine + 16 L-Tyrosine + 37 L-Threonine + 2 L-Cysteine + 44 L-Leucine + 14 L-Histidine + 28 L-Valine + 25 L-Proline + 28 L-Isoleucine  (cytoplasm)

9451. r_PAS_chr2-1_0680_subunit_degradation
   699 H2O + 699 ATP + PAS_chr2-1_0680_subunit → 699 H+ + 699 Phosphate + 19 L-Glutamine + 42 L-Glutamate + 699 ADP + 6 L-Methionine + 58 L-Serine + 22 L-Alanine + 36 L-Aspartate + 21 Glycine + 39 L-Asparagine + 18 L-Arginine + 4 L-Tryptophan + 18 L-Phenylalanine + 33 L-Lysine + 15 L-Tyrosine + 37 L-Threonine + 6 L-Cysteine + 53 L-Leucine + 8 L-Histidine + 42 L-Valine + 13 L-Proline + 49 L-Isoleucine  (cytoplasm)

9452. r_PAS_chr2-1_0709_subunit_degradation
   1602 H2O + 1602 ATP + PAS_chr2-1_0709_subunit → 1602 H+ + 1602 Phosphate + 45 L-Glutamine + 108 L-Glutamate + 1602 ADP + 27 L-Methionine + 84 L-Serine + 67 L-Alanine + 78 L-Aspartate + 63 Glycine + 50 L-Asparagine + 70 L-Arginine + 10 L-Tryptophan + 63 L-Phenylalanine + 88 L-Lysine + 27 L-Tyrosine + 66 L-Threonine + 11 L-Cysteine + 132 L-Leucine + 23 L-Histidine + 78 L-Valine + 54 L-Proline + 90 L-Isoleucine  (cytoplasm)

9453. r_PAS_chr2-1_0725_subunit_degradation
   488 H2O + 488 ATP + PAS_chr2-1_0725_subunit → 488 H+ + 488 Phosphate + 11 L-Glutamine + 27 L-Glutamate + 488 ADP + 8 L-Methionine + 29 L-Serine + 21 L-Alanine + 19 L-Aspartate + 22 Glycine + 17 L-Asparagine + 19 L-Arginine + 4 L-Tryptophan + 11 L-Phenylalanine + 34 L-Lysine + 13 L-Tyrosine + 27 L-Threonine + 5 L-Cysteine + 34 L-Leucine + 7 L-Histidine + 38 L-Valine + 10 L-Proline + 21 L-Isoleucine  (cytoplasm)

9454. r_PAS_chr2-1_0781_subunit_degradation
   540 H2O + 540 ATP + PAS_chr2-1_0781_subunit → 540 H+ + 540 Phosphate + 20 L-Glutamine + 35 L-Glutamate + 540 ADP + 9 L-Methionine + 34 L-Serine + 23 L-Alanine + 24 L-Aspartate + 14 Glycine + 22 L-Asparagine + 28 L-Arginine + 4 L-Tryptophan + 18 L-Phenylalanine + 30 L-Lysine + 14 L-Tyrosine + 16 L-Threonine + 4 L-Cysteine + 54 L-Leucine + 5 L-Histidine + 23 L-Valine + 11 L-Proline + 29 L-Isoleucine  (cytoplasm)

9455. r_PAS_chr2-1_0861_subunit_degradation
   672 H2O + 672 ATP + PAS_chr2-1_0861_subunit → 672 H+ + 672 Phosphate + 31 L-Glutamine + 95 L-Glutamate + 672 ADP + 8 L-Methionine + 40 L-Serine + 28 L-Alanine + 51 L-Aspartate + 12 Glycine + 24 L-Asparagine + 11 L-Arginine + 2 L-Tryptophan + 19 L-Phenylalanine + 46 L-Lysine + 9 L-Tyrosine + 24 L-Threonine + L-Cysteine + 39 L-Leucine + 6 L-Histidine + 29 L-Valine + 18 L-Proline + 25 L-Isoleucine  (cytoplasm)

9456. r_PAS_chr2-1_0863_subunit_degradation
   681 H2O + 681 ATP + PAS_chr2-1_0863_subunit → 681 H+ + 681 Phosphate + 17 L-Glutamine + 41 L-Glutamate + 681 ADP + 8 L-Methionine + 40 L-Serine + 21 L-Alanine + 52 L-Aspartate + 38 Glycine + 30 L-Asparagine + 27 L-Arginine + 11 L-Tryptophan + 22 L-Phenylalanine + 34 L-Lysine + 10 L-Tyrosine + 34 L-Threonine + 5 L-Cysteine + 46 L-Leucine + 9 L-Histidine + 36 L-Valine + 17 L-Proline + 27 L-Isoleucine  (cytoplasm)

9457. r_PAS_chr2-2_0045_subunit_degradation
   2338 H2O + 2338 ATP + PAS_chr2-2_0045_subunit → 2338 H+ + 2338 Phosphate + 74 L-Glutamine + 129 L-Glutamate + 2338 ADP + 24 L-Methionine + 213 L-Serine + 119 L-Alanine + 95 L-Aspartate + 41 Glycine + 80 L-Asparagine + 69 L-Arginine + 10 L-Tryptophan + 106 L-Phenylalanine + 115 L-Lysine + 45 L-Tyrosine + 91 L-Threonine + 12 L-Cysteine + 252 L-Leucine + 26 L-Histidine + 117 L-Valine + 56 L-Proline + 126 L-Isoleucine  (cytoplasm)

9458. r_PAS_chr2-2_0055_subunit_degradation
   217 H2O + 217 ATP + PAS_chr2-2_0055_subunit → 217 H+ + 217 Phosphate + 10 L-Glutamine + 15 L-Glutamate + 217 ADP + 6 L-Methionine + 10 L-Serine + 17 L-Alanine + 11 L-Aspartate + 5 Glycine + 5 L-Asparagine + 11 L-Arginine + 2 L-Phenylalanine + 18 L-Lysine + 9 L-Tyrosine + 6 L-Threonine + 2 L-Cysteine + 16 L-Leucine + 6 L-Histidine + 9 L-Valine + 6 L-Proline + 4 L-Isoleucine  (cytoplasm)

9459. r_PAS_chr2-2_0099_subunit_degradation
   470 H2O + 470 ATP + PAS_chr2-2_0099_subunit → 470 H+ + 470 Phosphate + 18 L-Glutamine + 44 L-Glutamate + 470 ADP + 5 L-Methionine + 31 L-Serine + 30 L-Alanine + 40 L-Aspartate + 15 Glycine + 12 L-Asparagine + 25 L-Arginine + L-Tryptophan + 9 L-Phenylalanine + 45 L-Lysine + 8 L-Tyrosine + 13 L-Threonine + L-Cysteine + 26 L-Leucine + 6 L-Histidine + 11 L-Valine + 10 L-Proline + 13 L-Isoleucine  (cytoplasm)

9460. r_PAS_chr2-2_0129_subunit_degradation
   339 H2O + 339 ATP + PAS_chr2-2_0129_subunit → 339 H+ + 339 Phosphate + 10 L-Glutamine + 19 L-Glutamate + 339 ADP + 8 L-Methionine + 13 L-Serine + 16 L-Alanine + 9 L-Aspartate + 18 Glycine + 9 L-Asparagine + 15 L-Arginine + 3 L-Tryptophan + 6 L-Phenylalanine + 42 L-Lysine + 5 L-Tyrosine + 16 L-Threonine + L-Cysteine + 17 L-Leucine + 7 L-Histidine + 19 L-Valine + 13 L-Proline + 16 L-Isoleucine  (cytoplasm)

9461. r_PAS_chr2-2_0130_subunit_degradation
   465 H2O + 465 ATP + PAS_chr2-2_0130_subunit → 465 H+ + 465 Phosphate + 13 L-Glutamine + 57 L-Glutamate + 465 ADP + 14 L-Methionine + 37 L-Serine + 19 L-Alanine + 18 L-Aspartate + 17 Glycine + 16 L-Asparagine + 24 L-Arginine + 2 L-Tryptophan + 6 L-Phenylalanine + 43 L-Lysine + 7 L-Tyrosine + 17 L-Threonine + 25 L-Leucine + 3 L-Histidine + 15 L-Valine + 10 L-Proline + 16 L-Isoleucine  (cytoplasm)

9462. r_PAS_chr2-2_0196_subunit_degradation
   906 H2O + 906 ATP + PAS_chr2-2_0196_subunit → 906 H+ + 906 Phosphate + 24 L-Glutamine + 66 L-Glutamate + 906 ADP + 19 L-Methionine + 53 L-Serine + 20 L-Alanine + 53 L-Aspartate + 17 Glycine + 55 L-Asparagine + 37 L-Arginine + 2 L-Tryptophan + 41 L-Phenylalanine + 65 L-Lysine + 32 L-Tyrosine + 31 L-Threonine + 5 L-Cysteine + 74 L-Leucine + 16 L-Histidine + 29 L-Valine + 22 L-Proline + 37 L-Isoleucine  (cytoplasm)

9463. r_PAS_chr2-2_0242_subunit_degradation
   237 H2O + 237 ATP + PAS_chr2-2_0242_subunit → 237 H+ + 237 Phosphate + 11 L-Glutamine + 8 L-Glutamate + 237 ADP + 8 L-Methionine + 11 L-Serine + 5 L-Alanine + 15 L-Aspartate + 6 Glycine + 6 L-Asparagine + 13 L-Arginine + 2 L-Tryptophan + 8 L-Phenylalanine + 23 L-Lysine + 6 L-Tyrosine + 5 L-Threonine + 2 L-Cysteine + 20 L-Leucine + 7 L-Histidine + 15 L-Valine + 4 L-Proline + 9 L-Isoleucine  (cytoplasm)

9464. r_PAS_chr2-2_0379_subunit_degradation
   790 H2O + 790 ATP + PAS_chr2-2_0379_subunit → 790 H+ + 790 Phosphate + 20 L-Glutamine + 58 L-Glutamate + 790 ADP + 10 L-Methionine + 42 L-Serine + 53 L-Alanine + 46 L-Aspartate + 28 Glycine + 31 L-Asparagine + 35 L-Arginine + L-Tryptophan + 26 L-Phenylalanine + 53 L-Lysine + 15 L-Tyrosine + 29 L-Threonine + 5 L-Cysteine + 48 L-Leucine + 9 L-Histidine + 37 L-Valine + 30 L-Proline + 33 L-Isoleucine  (cytoplasm)

9465. r_PAS_chr3_0065_subunit_degradation
   2202 H2O + 2202 ATP + PAS_chr3_0065_subunit → 2202 H+ + 2202 Phosphate + 63 L-Glutamine + 129 L-Glutamate + 2202 ADP + 27 L-Methionine + 149 L-Serine + 83 L-Alanine + 123 L-Aspartate + 93 Glycine + 67 L-Asparagine + 71 L-Arginine + 14 L-Tryptophan + 83 L-Phenylalanine + 152 L-Lysine + 35 L-Tyrosine + 112 L-Threonine + 9 L-Cysteine + 152 L-Leucine + 25 L-Histidine + 140 L-Valine + 56 L-Proline + 112 L-Isoleucine  (cytoplasm)

9466. r_PAS_chr3_0094_subunit_degradation
   1298 H2O + 1298 ATP + PAS_chr3_0094_subunit → 1298 H+ + 1298 Phosphate + 38 L-Glutamine + 72 L-Glutamate + 1298 ADP + 20 L-Methionine + 108 L-Serine + 48 L-Alanine + 85 L-Aspartate + 36 Glycine + 52 L-Asparagine + 32 L-Arginine + 5 L-Tryptophan + 34 L-Phenylalanine + 108 L-Lysine + 25 L-Tyrosine + 57 L-Threonine + 3 L-Cysteine + 104 L-Leucine + 23 L-Histidine + 57 L-Valine + 40 L-Proline + 53 L-Isoleucine  (cytoplasm)

9467. r_PAS_chr3_0110_subunit_degradation
   850 H2O + 850 ATP + PAS_chr3_0110_subunit → 850 H+ + 850 Phosphate + 23 L-Glutamine + 79 L-Glutamate + 850 ADP + 14 L-Methionine + 64 L-Serine + 35 L-Alanine + 73 L-Aspartate + 19 Glycine + 30 L-Asparagine + 39 L-Arginine + 2 L-Tryptophan + 24 L-Phenylalanine + 89 L-Lysine + 19 L-Tyrosine + 27 L-Threonine + 3 L-Cysteine + 33 L-Leucine + 7 L-Histidine + 26 L-Valine + 18 L-Proline + 31 L-Isoleucine  (cytoplasm)

9468. r_PAS_chr3_0131_subunit_degradation
   245 H2O + 245 ATP + PAS_chr3_0131_subunit → 245 H+ + 245 Phosphate + 9 L-Glutamine + 6 L-Glutamate + 245 ADP + 5 L-Methionine + 9 L-Serine + 11 L-Alanine + 13 L-Aspartate + 7 Glycine + 5 L-Asparagine + 15 L-Arginine + 7 L-Phenylalanine + 22 L-Lysine + 6 L-Tyrosine + 8 L-Threonine + 5 L-Cysteine + 15 L-Leucine + 4 L-Histidine + 17 L-Valine + 12 L-Proline + 14 L-Isoleucine  (cytoplasm)

9469. r_PAS_chr3_0160_subunit_degradation
   380 H2O + 380 ATP + PAS_chr3_0160_subunit → 380 H+ + 380 Phosphate + 11 L-Glutamine + 23 L-Glutamate + 380 ADP + 7 L-Methionine + 16 L-Serine + 19 L-Alanine + 16 L-Aspartate + 12 Glycine + 17 L-Asparagine + 16 L-Arginine + 2 L-Tryptophan + 14 L-Phenylalanine + 28 L-Lysine + 8 L-Tyrosine + 11 L-Threonine + 2 L-Cysteine + 33 L-Leucine + 10 L-Histidine + 20 L-Valine + 13 L-Proline + 16 L-Isoleucine  (cytoplasm)

9470. r_PAS_chr3_0207_subunit_degradation
   686 H2O + 686 ATP + PAS_chr3_0207_subunit → 686 H+ + 686 Phosphate + 21 L-Glutamine + 40 L-Glutamate + 686 ADP + 8 L-Methionine + 50 L-Serine + 30 L-Alanine + 34 L-Aspartate + 33 Glycine + 33 L-Asparagine + 34 L-Arginine + 9 L-Tryptophan + 21 L-Phenylalanine + 45 L-Lysine + 14 L-Tyrosine + 28 L-Threonine + 9 L-Cysteine + 42 L-Leucine + 7 L-Histidine + 32 L-Valine + 16 L-Proline + 23 L-Isoleucine  (cytoplasm)

9471. r_PAS_chr3_0212_subunit_degradation
   848 H2O + 848 ATP + PAS_chr3_0212_subunit → 848 H+ + 848 Phosphate + 21 L-Glutamine + 75 L-Glutamate + 848 ADP + 10 L-Methionine + 40 L-Serine + 49 L-Alanine + 48 L-Aspartate + 37 Glycine + 26 L-Asparagine + 50 L-Arginine + 2 L-Tryptophan + 27 L-Phenylalanine + 78 L-Lysine + 11 L-Tyrosine + 23 L-Threonine + 2 L-Cysteine + 54 L-Leucine + 12 L-Histidine + 40 L-Valine + 21 L-Proline + 28 L-Isoleucine  (cytoplasm)

9472. r_PAS_chr3_0240_subunit_degradation
   596 H2O + 596 ATP + PAS_chr3_0240_subunit → 596 H+ + 596 Phosphate + 12 L-Glutamine + 25 L-Glutamate + 596 ADP + 12 L-Methionine + 50 L-Serine + 20 L-Alanine + 28 L-Aspartate + 24 Glycine + 23 L-Asparagine + 35 L-Arginine + 7 L-Tryptophan + 14 L-Phenylalanine + 39 L-Lysine + 15 L-Tyrosine + 32 L-Threonine + 4 L-Cysteine + 29 L-Leucine + 17 L-Histidine + 35 L-Valine + 14 L-Proline + 25 L-Isoleucine  (cytoplasm)

9473. r_PAS_chr3_0268_subunit_degradation
   478 H2O + 478 ATP + PAS_chr3_0268_subunit → 478 H+ + 478 Phosphate + 6 L-Glutamine + 27 L-Glutamate + 478 ADP + 6 L-Methionine + 29 L-Serine + 13 L-Alanine + 13 L-Aspartate + 32 Glycine + 14 L-Asparagine + 18 L-Arginine + 3 L-Tryptophan + 17 L-Phenylalanine + 28 L-Lysine + 10 L-Tyrosine + 25 L-Threonine + 6 L-Cysteine + 36 L-Leucine + 7 L-Histidine + 28 L-Valine + 16 L-Proline + 35 L-Isoleucine  (cytoplasm)

9474. r_PAS_chr3_0290_SP_degradation
   27 H2O + 27 ATP + PAS_chr3_0290_sp → 27 H+ + 27 Phosphate + 2 L-Glutamine + 2 L-Glutamate + 27 ADP + L-Methionine + 2 L-Alanine + L-Aspartate + L-Tryptophan + L-Tyrosine + L-Threonine + 2 L-Leucine + 3 L-Histidine + L-Valine + 4 L-Isoleucine  (cytoplasm)

9475. r_PAS_chr3_0344_subunit_degradation
   1651 H2O + 1651 ATP + PAS_chr3_0344_subunit → 1651 H+ + 1651 Phosphate + 55 L-Glutamine + 121 L-Glutamate + 1651 ADP + 26 L-Methionine + 106 L-Serine + 61 L-Alanine + 99 L-Aspartate + 71 Glycine + 65 L-Asparagine + 80 L-Arginine + 7 L-Tryptophan + 50 L-Phenylalanine + 96 L-Lysine + 36 L-Tyrosine + 55 L-Threonine + 10 L-Cysteine + 90 L-Leucine + 21 L-Histidine + 75 L-Valine + 62 L-Proline + 85 L-Isoleucine  (cytoplasm)

9476. r_PAS_chr3_0573_subunit_degradation
   750 H2O + 750 ATP + PAS_chr3_0573_subunit → 750 H+ + 750 Phosphate + 29 L-Glutamine + 77 L-Glutamate + 750 ADP + 11 L-Methionine + 42 L-Serine + 47 L-Alanine + 56 L-Aspartate + 29 Glycine + 26 L-Asparagine + 29 L-Arginine + 3 L-Tryptophan + 16 L-Phenylalanine + 63 L-Lysine + 19 L-Tyrosine + 22 L-Threonine + 48 L-Leucine + 5 L-Histidine + 23 L-Valine + 12 L-Proline + 21 L-Isoleucine  (cytoplasm)

9477. r_PAS_chr3_0681_subunit_degradation
   276 H2O + 276 ATP + PAS_chr3_0681_subunit → 276 H+ + 276 Phosphate + 9 L-Glutamine + 15 L-Glutamate + 276 ADP + 8 L-Methionine + 17 L-Serine + 10 L-Alanine + 11 L-Aspartate + 7 Glycine + 10 L-Asparagine + 9 L-Arginine + 3 L-Tryptophan + 7 L-Phenylalanine + 13 L-Lysine + 9 L-Tyrosine + 13 L-Threonine + 5 L-Cysteine + 19 L-Leucine + 9 L-Histidine + 14 L-Valine + 9 L-Proline + 17 L-Isoleucine  (cytoplasm)

9478. r_PAS_chr3_0683_subunit_degradation
   378 H2O + 378 ATP + PAS_chr3_0683_subunit → 378 H+ + 378 Phosphate + 16 L-Glutamine + 28 L-Glutamate + 378 ADP + 9 L-Methionine + 18 L-Serine + 21 L-Alanine + 15 L-Aspartate + 18 Glycine + 13 L-Asparagine + 20 L-Arginine + 5 L-Phenylalanine + 37 L-Lysine + 7 L-Tyrosine + 10 L-Threonine + 5 L-Cysteine + 19 L-Leucine + 8 L-Histidine + 17 L-Valine + 16 L-Proline + 10 L-Isoleucine  (cytoplasm)

9479. r_PAS_chr3_0684_subunit_degradation
   864 H2O + 864 ATP + PAS_chr3_0684_subunit → 864 H+ + 864 Phosphate + 29 L-Glutamine + 56 L-Glutamate + 864 ADP + 15 L-Methionine + 54 L-Serine + 41 L-Alanine + 39 L-Aspartate + 21 Glycine + 37 L-Asparagine + 45 L-Arginine + 2 L-Tryptophan + 20 L-Phenylalanine + 58 L-Lysine + 15 L-Tyrosine + 43 L-Threonine + 6 L-Cysteine + 79 L-Leucine + 12 L-Histidine + 41 L-Valine + 22 L-Proline + 31 L-Isoleucine  (cytoplasm)

9480. r_PAS_chr3_0722_subunit_degradation
   195 H2O + 195 ATP + PAS_chr3_0722_subunit → 195 H+ + 195 Phosphate + 7 L-Glutamine + 7 L-Glutamate + 195 ADP + 4 L-Methionine + 7 L-Serine + 4 L-Alanine + 11 L-Aspartate + 11 Glycine + 5 L-Asparagine + 9 L-Arginine + 3 L-Phenylalanine + 24 L-Lysine + 5 L-Tyrosine + 12 L-Threonine + 4 L-Cysteine + 13 L-Leucine + 4 L-Histidine + 7 L-Valine + 3 L-Proline + 11 L-Isoleucine  (cytoplasm)

9481. r_PAS_chr3_0738_subunit_degradation
   989 H2O + 989 ATP + PAS_chr3_0738_subunit → 989 H+ + 989 Phosphate + 31 L-Glutamine + 79 L-Glutamate + 989 ADP + 16 L-Methionine + 46 L-Serine + 43 L-Alanine + 56 L-Aspartate + 46 Glycine + 31 L-Asparagine + 42 L-Arginine + 3 L-Tryptophan + 23 L-Phenylalanine + 79 L-Lysine + 7 L-Tyrosine + 44 L-Threonine + L-Cysteine + 63 L-Leucine + 11 L-Histidine + 51 L-Valine + 31 L-Proline + 59 L-Isoleucine  (cytoplasm)

9482. r_PAS_chr3_0757_subunit_degradation
   730 H2O + 730 ATP + PAS_chr3_0757_subunit → 730 H+ + 730 Phosphate + 22 L-Glutamine + 43 L-Glutamate + 730 ADP + 9 L-Methionine + 39 L-Serine + 31 L-Alanine + 31 L-Aspartate + 16 Glycine + 29 L-Asparagine + 17 L-Arginine + 7 L-Tryptophan + 31 L-Phenylalanine + 49 L-Lysine + 30 L-Tyrosine + 34 L-Threonine + 5 L-Cysteine + 84 L-Leucine + 13 L-Histidine + 19 L-Valine + 22 L-Proline + 32 L-Isoleucine  (cytoplasm)

9483. r_PAS_chr3_0782_subunit_degradation
   1030 H2O + 1030 ATP + PAS_chr3_0782_subunit → 1030 H+ + 1030 Phosphate + 22 L-Glutamine + 53 L-Glutamate + 1030 ADP + 7 L-Methionine + 48 L-Serine + 53 L-Alanine + 49 L-Aspartate + 56 Glycine + 45 L-Asparagine + 32 L-Arginine + 16 L-Tryptophan + 35 L-Phenylalanine + 50 L-Lysine + 16 L-Tyrosine + 65 L-Threonine + 11 L-Cysteine + 83 L-Leucine + 19 L-Histidine + 61 L-Valine + 19 L-Proline + 54 L-Isoleucine  (cytoplasm)

9484. r_PAS_chr3_0785_subunit_degradation
   241 H2O + 241 ATP + PAS_chr3_0785_subunit → 241 H+ + 241 Phosphate + 13 L-Glutamine + 10 L-Glutamate + 241 ADP + 6 L-Methionine + 22 L-Serine + 11 L-Alanine + 14 L-Aspartate + 9 Glycine + 18 L-Asparagine + 13 L-Arginine + L-Tryptophan + 4 L-Phenylalanine + 23 L-Lysine + 3 L-Tyrosine + 9 L-Threonine + 10 L-Leucine + L-Histidine + 8 L-Valine + 2 L-Proline + 10 L-Isoleucine  (cytoplasm)

9485. r_PAS_chr3_0818_subunit_degradation
   707 H2O + 707 ATP + PAS_chr3_0818_subunit → 707 H+ + 707 Phosphate + 22 L-Glutamine + 43 L-Glutamate + 707 ADP + 9 L-Methionine + 41 L-Serine + 29 L-Alanine + 29 L-Aspartate + 33 Glycine + 21 L-Asparagine + 28 L-Arginine + 2 L-Tryptophan + 21 L-Phenylalanine + 55 L-Lysine + 11 L-Tyrosine + 31 L-Threonine + 4 L-Cysteine + 49 L-Leucine + 12 L-Histidine + 40 L-Valine + 22 L-Proline + 43 L-Isoleucine  (cytoplasm)

9486. r_PAS_chr3_0846_subunit_degradation
   1292 H2O + 1292 ATP + PAS_chr3_0846_subunit → 1292 H+ + 1292 Phosphate + 52 L-Glutamine + 76 L-Glutamate + 1292 ADP + 22 L-Methionine + 71 L-Serine + 48 L-Alanine + 59 L-Aspartate + 75 Glycine + 52 L-Asparagine + 57 L-Arginine + 12 L-Tryptophan + 34 L-Phenylalanine + 71 L-Lysine + 58 L-Tyrosine + 39 L-Threonine + 5 L-Cysteine + 80 L-Leucine + 28 L-Histidine + 46 L-Valine + 54 L-Proline + 56 L-Isoleucine  (cytoplasm)

9487. r_PAS_chr3_0903_subunit_degradation
   505 H2O + 505 ATP + PAS_chr3_0903_subunit → 505 H+ + 505 Phosphate + 20 L-Glutamine + 51 L-Glutamate + 505 ADP + 9 L-Methionine + 25 L-Serine + 21 L-Alanine + 24 L-Aspartate + 17 Glycine + 12 L-Asparagine + 25 L-Arginine + 4 L-Tryptophan + 5 L-Phenylalanine + 53 L-Lysine + 5 L-Tyrosine + 16 L-Threonine + 34 L-Leucine + 5 L-Histidine + 25 L-Valine + 22 L-Proline + 17 L-Isoleucine  (cytoplasm)

9488. r_PAS_chr3_0991_subunit_degradation
   414 H2O + 414 ATP + PAS_chr3_0991_subunit → 414 H+ + 414 Phosphate + 13 L-Glutamine + 20 L-Glutamate + 414 ADP + 7 L-Methionine + 24 L-Serine + 7 L-Alanine + 23 L-Aspartate + 14 Glycine + 18 L-Asparagine + 16 L-Arginine + L-Tryptophan + 15 L-Phenylalanine + 41 L-Lysine + 9 L-Tyrosine + 12 L-Threonine + 33 L-Leucine + 7 L-Histidine + 27 L-Valine + 19 L-Proline + 14 L-Isoleucine  (cytoplasm)

9489. r_PAS_chr3_1036_subunit_degradation
   760 H2O + 760 ATP + PAS_chr3_1036_subunit → 760 H+ + 760 Phosphate + 19 L-Glutamine + 41 L-Glutamate + 760 ADP + 6 L-Methionine + 66 L-Serine + 28 L-Alanine + 68 L-Aspartate + 30 Glycine + 37 L-Asparagine + 43 L-Arginine + 4 L-Tryptophan + 23 L-Phenylalanine + 57 L-Lysine + 14 L-Tyrosine + 27 L-Threonine + 3 L-Cysteine + 46 L-Leucine + 10 L-Histidine + 32 L-Valine + 13 L-Proline + 19 L-Isoleucine  (cytoplasm)

9490. r_PAS_chr3_1041_subunit_degradation
   163 H2O + 163 ATP + PAS_chr3_1041_subunit → 163 H+ + 163 Phosphate + 7 L-Glutamine + 6 L-Glutamate + 163 ADP + 3 L-Methionine + 9 L-Serine + 13 L-Alanine + 6 L-Aspartate + 4 Glycine + 7 L-Asparagine + 5 L-Arginine + 3 L-Phenylalanine + 8 L-Lysine + 2 L-Tyrosine + 8 L-Threonine + 2 L-Cysteine + 15 L-Leucine + L-Histidine + 9 L-Valine + 8 L-Proline + 11 L-Isoleucine  (cytoplasm)

9491. r_PAS_chr3_1103_subunit_degradation
   330 H2O + 330 ATP + PAS_chr3_1103_subunit → 330 H+ + 330 Phosphate + 10 L-Glutamine + 32 L-Glutamate + 330 ADP + 3 L-Methionine + 16 L-Serine + 17 L-Alanine + 15 L-Aspartate + 11 Glycine + 15 L-Asparagine + 27 L-Arginine + L-Tryptophan + 7 L-Phenylalanine + 34 L-Lysine + 7 L-Tyrosine + 12 L-Threonine + 15 L-Leucine + 4 L-Histidine + 12 L-Valine + 5 L-Proline + 12 L-Isoleucine  (cytoplasm)

9492. r_PAS_chr3_1118_subunit_degradation
   937 H2O + 937 ATP + PAS_chr3_1118_subunit → 937 H+ + 937 Phosphate + 31 L-Glutamine + 47 L-Glutamate + 937 ADP + 13 L-Methionine + 56 L-Serine + 33 L-Alanine + 44 L-Aspartate + 36 Glycine + 34 L-Asparagine + 45 L-Arginine + 3 L-Tryptophan + 22 L-Phenylalanine + 58 L-Lysine + 20 L-Tyrosine + 50 L-Threonine + 9 L-Cysteine + 86 L-Leucine + 16 L-Histidine + 49 L-Valine + 35 L-Proline + 35 L-Isoleucine  (cytoplasm)

9493. r_PAS_chr3_1129_subunit_degradation
   331 H2O + 331 ATP + PAS_chr3_1129_subunit → 331 H+ + 331 Phosphate + 12 L-Glutamine + 26 L-Glutamate + 331 ADP + 7 L-Methionine + 28 L-Serine + 19 L-Alanine + 16 L-Aspartate + 20 Glycine + 3 L-Asparagine + 11 L-Arginine + 8 L-Phenylalanine + 14 L-Lysine + 9 L-Tyrosine + 13 L-Threonine + 3 L-Cysteine + 27 L-Leucine + 5 L-Histidine + 15 L-Valine + 6 L-Proline + 14 L-Isoleucine  (cytoplasm)

9494. r_PAS_chr4_0030_subunit_degradation
   904 H2O + 904 ATP + PAS_chr4_0030_subunit → 904 H+ + 904 Phosphate + 19 L-Glutamine + 46 L-Glutamate + 904 ADP + 13 L-Methionine + 58 L-Serine + 36 L-Alanine + 42 L-Aspartate + 53 Glycine + 24 L-Asparagine + 38 L-Arginine + 4 L-Tryptophan + 29 L-Phenylalanine + 56 L-Lysine + 13 L-Tyrosine + 60 L-Threonine + 7 L-Cysteine + 71 L-Leucine + 19 L-Histidine + 43 L-Valine + 29 L-Proline + 37 L-Isoleucine  (cytoplasm)

9495. r_PAS_chr4_0105_subunit_degradation
   825 H2O + 825 ATP + PAS_chr4_0105_subunit → 825 H+ + 825 Phosphate + 23 L-Glutamine + 43 L-Glutamate + 825 ADP + 22 L-Methionine + 41 L-Serine + 42 L-Alanine + 49 L-Aspartate + 28 Glycine + 28 L-Asparagine + 53 L-Arginine + 3 L-Tryptophan + 19 L-Phenylalanine + 55 L-Lysine + 20 L-Tyrosine + 31 L-Threonine + 7 L-Cysteine + 54 L-Leucine + 15 L-Histidine + 41 L-Valine + 24 L-Proline + 38 L-Isoleucine  (cytoplasm)

9496. r_PAS_chr4_0185_subunit_degradation
   470 H2O + 470 ATP + PAS_chr4_0185_subunit → 470 H+ + 470 Phosphate + 8 L-Glutamine + 50 L-Glutamate + 470 ADP + 6 L-Methionine + 64 L-Serine + 29 L-Alanine + 18 L-Aspartate + 39 Glycine + 13 L-Asparagine + 22 L-Arginine + 2 L-Tryptophan + 14 L-Phenylalanine + 31 L-Lysine + 6 L-Tyrosine + 12 L-Threonine + 12 L-Leucine + 3 L-Histidine + 14 L-Valine + 13 L-Proline + 7 L-Isoleucine  (cytoplasm)

9497. r_PAS_chr4_0231_subunit_degradation
   995 H2O + 995 ATP + PAS_chr4_0231_subunit → 995 H+ + 995 Phosphate + 43 L-Glutamine + 74 L-Glutamate + 995 ADP + 15 L-Methionine + 51 L-Serine + 53 L-Alanine + 55 L-Aspartate + 36 Glycine + 28 L-Asparagine + 38 L-Arginine + 4 L-Tryptophan + 29 L-Phenylalanine + 83 L-Lysine + 14 L-Tyrosine + 36 L-Threonine + 6 L-Cysteine + 82 L-Leucine + 15 L-Histidine + 31 L-Valine + 28 L-Proline + 46 L-Isoleucine  (cytoplasm)

9498. r_PAS_chr4_0258_subunit_degradation
   432 H2O + 432 ATP + PAS_chr4_0258_subunit → 432 H+ + 432 Phosphate + 10 L-Glutamine + 21 L-Glutamate + 432 ADP + 7 L-Methionine + 30 L-Serine + 16 L-Alanine + 15 L-Aspartate + 12 Glycine + 17 L-Asparagine + 9 L-Arginine + 2 L-Tryptophan + 12 L-Phenylalanine + 39 L-Lysine + 7 L-Tyrosine + 22 L-Threonine + 2 L-Cysteine + 38 L-Leucine + 14 L-Histidine + 21 L-Valine + 15 L-Proline + 25 L-Isoleucine  (cytoplasm)

9499. r_PAS_chr4_0278_subunit_degradation
   677 H2O + 677 ATP + PAS_chr4_0278_subunit → 677 H+ + 677 Phosphate + 14 L-Glutamine + 53 L-Glutamate + 677 ADP + 8 L-Methionine + 41 L-Serine + 58 L-Alanine + 40 L-Aspartate + 20 Glycine + 14 L-Asparagine + 21 L-Arginine + 2 L-Tryptophan + 9 L-Phenylalanine + 73 L-Lysine + 14 L-Tyrosine + 27 L-Threonine + 56 L-Leucine + 7 L-Histidine + 34 L-Valine + 10 L-Proline + 21 L-Isoleucine  (cytoplasm)

9500. r_PAS_chr4_0299_subunit_degradation
   159 H2O + 159 ATP + PAS_chr4_0299_subunit → 159 H+ + 159 Phosphate + 5 L-Glutamine + 15 L-Glutamate + 159 ADP + 3 L-Methionine + 7 L-Serine + 7 L-Alanine + 14 L-Aspartate + Glycine + 8 L-Asparagine + 5 L-Arginine + 3 L-Tryptophan + 5 L-Phenylalanine + 14 L-Lysine + 2 L-Tyrosine + 11 L-Threonine + 12 L-Leucine + L-Histidine + 4 L-Valine + 3 L-Proline + 4 L-Isoleucine  (cytoplasm)

9501. r_PAS_chr4_0423_subunit_degradation
   674 H2O + 674 ATP + PAS_chr4_0423_subunit → 674 H+ + 674 Phosphate + 21 L-Glutamine + 45 L-Glutamate + 674 ADP + 6 L-Methionine + 25 L-Serine + 34 L-Alanine + 34 L-Aspartate + 28 Glycine + 22 L-Asparagine + 37 L-Arginine + 7 L-Tryptophan + 16 L-Phenylalanine + 53 L-Lysine + 12 L-Tyrosine + 31 L-Threonine + 6 L-Cysteine + 45 L-Leucine + 13 L-Histidine + 34 L-Valine + 21 L-Proline + 30 L-Isoleucine  (cytoplasm)

9502. r_PAS_chr4_0464_subunit_degradation
   1076 H2O + 1076 ATP + PAS_chr4_0464_subunit → 1076 H+ + 1076 Phosphate + 41 L-Glutamine + 86 L-Glutamate + 1076 ADP + 22 L-Methionine + 47 L-Serine + 52 L-Alanine + 67 L-Aspartate + 36 Glycine + 39 L-Asparagine + 44 L-Arginine + 10 L-Tryptophan + 26 L-Phenylalanine + 106 L-Lysine + 12 L-Tyrosine + 37 L-Threonine + 8 L-Cysteine + 71 L-Leucine + 12 L-Histidine + 52 L-Valine + 24 L-Proline + 37 L-Isoleucine  (cytoplasm)

9503. r_PAS_chr4_0512_subunit_degradation
   1066 H2O + 1066 ATP + PAS_chr4_0512_subunit → 1066 H+ + 1066 Phosphate + 43 L-Glutamine + 86 L-Glutamate + 1066 ADP + 16 L-Methionine + 60 L-Serine + 31 L-Alanine + 56 L-Aspartate + 38 Glycine + 37 L-Asparagine + 49 L-Arginine + 2 L-Tryptophan + 28 L-Phenylalanine + 84 L-Lysine + 25 L-Tyrosine + 52 L-Threonine + 2 L-Cysteine + 79 L-Leucine + 17 L-Histidine + 49 L-Valine + 27 L-Proline + 40 L-Isoleucine  (cytoplasm)

9504. r_PAS_chr4_0547_subunit_degradation
   232 H2O + 232 ATP + PAS_chr4_0547_subunit → 232 H+ + 232 Phosphate + 8 L-Glutamine + 23 L-Glutamate + 232 ADP + 3 L-Methionine + 25 L-Serine + 7 L-Alanine + 15 L-Aspartate + 8 Glycine + 13 L-Asparagine + 9 L-Arginine + 4 L-Phenylalanine + 18 L-Lysine + 4 L-Tyrosine + 7 L-Threonine + 21 L-Leucine + 2 L-Histidine + 6 L-Valine + 2 L-Proline + 5 L-Isoleucine  (cytoplasm)

9505. r_PAS_chr4_0661_subunit_degradation
   388 H2O + 388 ATP + PAS_chr4_0661_subunit → 388 H+ + 388 Phosphate + 13 L-Glutamine + 34 L-Glutamate + 388 ADP + 6 L-Methionine + 16 L-Serine + 17 L-Alanine + 32 L-Aspartate + 13 Glycine + 14 L-Asparagine + 22 L-Arginine + 5 L-Tryptophan + 3 L-Phenylalanine + 30 L-Lysine + 10 L-Tyrosine + 10 L-Threonine + 5 L-Cysteine + 23 L-Leucine + 4 L-Histidine + 24 L-Valine + 4 L-Proline + 15 L-Isoleucine  (cytoplasm)

9506. r_PAS_chr4_0667_subunit_degradation
   1123 H2O + 1123 ATP + PAS_chr4_0667_subunit → 1123 H+ + 1123 Phosphate + 33 L-Glutamine + 117 L-Glutamate + 1123 ADP + 20 L-Methionine + 69 L-Serine + 56 L-Alanine + 84 L-Aspartate + 36 Glycine + 38 L-Asparagine + 56 L-Arginine + 7 L-Tryptophan + 18 L-Phenylalanine + 98 L-Lysine + 14 L-Tyrosine + 44 L-Threonine + 61 L-Leucine + 13 L-Histidine + 44 L-Valine + 25 L-Proline + 32 L-Isoleucine  (cytoplasm)

9507. r_PAS_chr4_0701_subunit_degradation
   607 H2O + 607 ATP + PAS_chr4_0701_subunit → 607 H+ + 607 Phosphate + 22 L-Glutamine + 46 L-Glutamate + 607 ADP + 8 L-Methionine + 25 L-Serine + 33 L-Alanine + 35 L-Aspartate + 20 Glycine + 15 L-Asparagine + 25 L-Arginine + 5 L-Tryptophan + 29 L-Phenylalanine + 38 L-Lysine + 16 L-Tyrosine + 27 L-Threonine + 2 L-Cysteine + 39 L-Leucine + 11 L-Histidine + 28 L-Valine + 22 L-Proline + 22 L-Isoleucine  (cytoplasm)

9508. r_PAS_chr4_0716_subunit_degradation
   757 H2O + 757 ATP + PAS_chr4_0716_subunit → 757 H+ + 757 Phosphate + 26 L-Glutamine + 62 L-Glutamate + 757 ADP + 8 L-Methionine + 38 L-Serine + 35 L-Alanine + 41 L-Aspartate + 28 Glycine + 26 L-Asparagine + 27 L-Arginine + 4 L-Tryptophan + 24 L-Phenylalanine + 67 L-Lysine + 21 L-Tyrosine + 28 L-Threonine + 3 L-Cysteine + 56 L-Leucine + 4 L-Histidine + 35 L-Valine + 24 L-Proline + 27 L-Isoleucine  (cytoplasm)

9509. r_PAS_chr4_0717_subunit_degradation
   1053 H2O + 1053 ATP + PAS_chr4_0717_subunit → 1053 H+ + 1053 Phosphate + 38 L-Glutamine + 74 L-Glutamate + 1053 ADP + 14 L-Methionine + 66 L-Serine + 62 L-Alanine + 65 L-Aspartate + 43 Glycine + 29 L-Asparagine + 42 L-Arginine + 3 L-Tryptophan + 40 L-Phenylalanine + 78 L-Lysine + 18 L-Tyrosine + 53 L-Threonine + 65 L-Leucine + 14 L-Histidine + 44 L-Valine + 31 L-Proline + 32 L-Isoleucine  (cytoplasm)

9510. r_PAS_chr4_0728_subunit_degradation
   985 H2O + 985 ATP + PAS_chr4_0728_subunit → 985 H+ + 985 Phosphate + 38 L-Glutamine + 66 L-Glutamate + 985 ADP + 13 L-Methionine + 49 L-Serine + 48 L-Alanine + 51 L-Aspartate + 49 Glycine + 21 L-Asparagine + 46 L-Arginine + 5 L-Tryptophan + 23 L-Phenylalanine + 74 L-Lysine + 13 L-Tyrosine + 39 L-Threonine + 2 L-Cysteine + 79 L-Leucine + 18 L-Histidine + 53 L-Valine + 34 L-Proline + 38 L-Isoleucine  (cytoplasm)

9511. r_PAS_chr4_0742_subunit_degradation
   838 H2O + 838 ATP + PAS_chr4_0742_subunit → 838 H+ + 838 Phosphate + 23 L-Glutamine + 61 L-Glutamate + 838 ADP + 14 L-Methionine + 49 L-Serine + 40 L-Alanine + 36 L-Aspartate + 23 Glycine + 31 L-Asparagine + 36 L-Arginine + 6 L-Tryptophan + 30 L-Phenylalanine + 60 L-Lysine + 16 L-Tyrosine + 21 L-Threonine + 6 L-Cysteine + 80 L-Leucine + 14 L-Histidine + 39 L-Valine + 16 L-Proline + 45 L-Isoleucine  (cytoplasm)

9512. r_PAS_chr4_0750_subunit_degradation
   248 H2O + 248 ATP + PAS_chr4_0750_subunit → 248 H+ + 248 Phosphate + 14 L-Glutamine + 25 L-Glutamate + 248 ADP + 3 L-Methionine + 10 L-Serine + 6 L-Alanine + 16 L-Aspartate + 6 Glycine + 10 L-Asparagine + 12 L-Arginine + L-Tryptophan + 6 L-Phenylalanine + 29 L-Lysine + 7 L-Threonine + L-Cysteine + 18 L-Leucine + 2 L-Histidine + 11 L-Valine + 9 L-Proline + 6 L-Isoleucine  (cytoplasm)

9513. r_PAS_chr4_0761_subunit_degradation
   2327 H2O + 2327 ATP + PAS_chr4_0761_subunit → 2327 H+ + 2327 Phosphate + 85 L-Glutamine + 95 L-Glutamate + 2327 ADP + 16 L-Methionine + 202 L-Serine + 72 L-Alanine + 104 L-Aspartate + 51 Glycine + 110 L-Asparagine + 59 L-Arginine + 11 L-Tryptophan + 96 L-Phenylalanine + 116 L-Lysine + 60 L-Tyrosine + 99 L-Threonine + 16 L-Cysteine + 263 L-Leucine + 29 L-Histidine + 124 L-Valine + 46 L-Proline + 137 L-Isoleucine  (cytoplasm)

9514. r_PAS_chr4_0803_subunit_degradation
   380 H2O + 380 ATP + PAS_chr4_0803_subunit → 380 H+ + 380 Phosphate + 11 L-Glutamine + 28 L-Glutamate + 380 ADP + 8 L-Methionine + 13 L-Serine + 9 L-Alanine + 14 L-Aspartate + 13 Glycine + 18 L-Asparagine + 28 L-Arginine + L-Tryptophan + 21 L-Phenylalanine + 29 L-Lysine + 7 L-Tyrosine + 18 L-Threonine + L-Cysteine + 21 L-Leucine + 8 L-Histidine + 17 L-Valine + 15 L-Proline + 14 L-Isoleucine  (cytoplasm)

9515. r_PAS_chr4_0831_subunit_degradation
   1545 H2O + 1545 ATP + PAS_chr4_0831_subunit → 1545 H+ + 1545 Phosphate + 50 L-Glutamine + 68 L-Glutamate + 1545 ADP + 16 L-Methionine + 115 L-Serine + 55 L-Alanine + 66 L-Aspartate + 50 Glycine + 58 L-Asparagine + 44 L-Arginine + 12 L-Tryptophan + 71 L-Phenylalanine + 90 L-Lysine + 38 L-Tyrosine + 77 L-Threonine + 9 L-Cysteine + 127 L-Leucine + 31 L-Histidine + 73 L-Valine + 58 L-Proline + 82 L-Isoleucine  (cytoplasm)